One subsystem of AGORA2 Klebsiella pneumoniae subsp pneumoniae KPNIH10, a genome-scale metabolic model of Klebsiella pneumoniae subsp pneumoniae KPNIH10, version 2.01: 3 reactions and 4 genes.
Reactions are grouped by the subsystem they have in other AGORA2 strains.

1. 2-Isopentenyl-diphosphate:ATP delta2-isopentenyltransferase
   ATP + Dimethylallyl diphosphate + H+ <-> Isopentenyladenosine-5-triphosphate + Diphosphate  (cytoplasm)
   Genes: WP_002918371.1 or KPNIH10_RS24290

2. O-Acetyl-L-serine acetate-lyase (adding N6-substituted adenine)
   O-Acetyl-L-serine + trans-Zeatin <-> Acetate + H+ + Lupinate  (cytoplasm)
   Genes: WP_002909064.1 or WP_002895086.1

3. 2-Isopentenyl-diphosphate:ADP delta2-isopentenyltransferase
   ADP + Dimethylallyl diphosphate + H+ <-> Isopnetenyladenosine-5-diphosphate + Diphosphate  (cytoplasm)
   Genes: WP_002918371.1 or KPNIH10_RS24290

Genes: WP_002918371.1, KPNIH10_RS24290, WP_002909064.1, WP_002895086.1

Subsystem: Zeatin biosynthesis